Cardiolipin Biosynthesis CL(a-13:0/i-13:0/i-21:0/i-17:0)[rac] (SMP0472578)

Organism: Mus musculus
Category: Metabolite Pathway / Metabolic

Description
Cardiolipin (CL) is an important component of the inner mitochondrial membrane where it constitutes about 20% of the total lipid composition. It is essential for the optimal function of numerous enzymes that are involved in mitochondrial energy metabolism (Wikipedia). Cardiolipin biosynthesis occurs mainly in the mitochondria, but there also exists an alternative synthesis route for CDP-diacylglycerol that takes place in the endoplasmic reticulum. This second route may supplement this pathway. All membrane-localized enzymes are coloured dark green in the image. First, dihydroxyacetone phosphate (or glycerone phosphate) from glycolysis is used by the cytosolic enzyme glycerol-3-phosphate dehydrogenase [NAD(+)] to synthesize sn-glycerol 3-phosphate. Second, the mitochondrial outer membrane enzyme glycerol-3-phosphate acyltransferase esterifies an acyl-group to the sn-1 position of sn-glycerol 3-phosphate to form 1-acyl-sn-glycerol 3-phosphate (lysophosphatidic acid or LPA). Third, the enzyme 1-acyl-sn-glycerol-3-phosphate acyltransferase converts LPA into phosphatidic acid (PA or 1,2-diacyl-sn-glycerol 3-phosphate) by esterifying an acyl-group to the sn-2 position of the glycerol backbone. PA is then transferred to the inner mitochondrial membrane to continue cardiolipin synthesis. Fourth, magnesium-dependent phosphatidate cytidylyltransferase catalyzes the conversion of PA into CDP-diacylglycerol. Fifth, CDP-diacylglycerol--glycerol-3-phosphate 3-phosphatidyltransferase synthesizes phosphatidylglycerophosphate (PGP). Sixth, phosphatidylglycerophosphatase and protein-tyrosine phosphatase dephosphorylates PGP to form phosphatidylglycerol (PG). Last, cardiolipin synthase catalyzes the synthesis of cardiolipin by transferring a phosphatidyl group from a second CDP-diacylglycerol to PG. It requires a divalent metal cation cofactor.

Reactions among these elements
1. Dihydroxyacetone phosphate + NADH => Glycerol 3-phosphate + NAD; catalyst: Glycerol-3-phosphate dehydrogenase [NAD(+)], cytoplasmic (Gpd1)
2. Anteisotridecanoyl-CoA + Glycerol 3-phosphate => Coenzyme A + LysoPA(a-13:0/0:0); catalyst: Glycerol-3-phosphate acyltransferase
3. LysoPA(a-13:0/0:0) + Isotridecanoyl-CoA => PA(a-13:0/i-13:0) + Coenzyme A; catalyst: 1-Acyl-sn-glycerol-3-phosphate acyltransferase epsilon
4. Cytidine triphosphate + PA(a-13:0/i-13:0) => Pyrophosphate + CDP-DG(a-13:0/i-13:0); catalyst: Phosphatidate cytidylyltransferase 2
5. CDP-DG(a-13:0/i-13:0) + Glycerol 3-phosphate => PGP(a-13:0/i-13:0) + Cytidine monophosphate; catalyst: CDP-diacylglycerol--glycerol-3-phosphate 3-phosphatidyltransferase, mitochondrial

Proteins
Glycerol-3-phosphate dehydrogenase [NAD(+)], cytoplasmic (Gpd1, P13707); 1-Acyl-sn-glycerol-3-phosphate acyltransferase epsilon (Agpat5, Q9D1E8); Phosphatidate cytidylyltransferase 2 (Cds2, Q99L43); CDP-diacylglycerol--glycerol-3-phosphate 3-phosphatidyltransferase, mitochondrial (Pgs1, Q8BHF7); Phosphatidylglycerophosphatase and protein-tyrosine phosphatase 1 (Ptpmt1, Q66GT5)

Metabolites
Anteisotridecanoyl-CoA; CDP-DG(a-13:0/i-13:0); CDP-DG(i-21:0/i-17:0); Cytidine monophosphate; Cytidine triphosphate; Dihydroxyacetone phosphate; Glycerol 3-phosphate; Isotridecanoyl-CoA; LysoPA(a-13:0/0:0); NAD; NADH; PA(a-13:0/i-13:0); PG(16:0/16:0); PGP(a-13:0/i-13:0)

References
PMID 3027100, PMID 3755721, PMID 3015943, PMID 1721057, PMID 16682971, PMID 16141072